Cardiolipin Biosynthesis CL(11:0/17:0/18:2(9Z,11Z)/21:0) (SMP0259326)

Organism: Mus musculus
Category: Metabolite Pathway / Metabolic

Description:
Cardiolipin (CL) is an important component of the inner mitochondrial membrane where it constitutes about 20% of the total lipid composition. It is essential for the optimal function of numerous enzymes that are involved in mitochondrial energy metabolism (Wikipedia). Cardiolipin biosynthesis occurs mainly in the mitochondria, but there also exists an alternative synthesis route for CDP-diacylglycerol that takes place in the endoplasmic reticulum. This second route may supplement this pathway. All membrane-localized enzymes are coloured dark green in the image. First, dihydroxyacetone phosphate (or glycerone phosphate) from glycolysis is used by the cytosolic enzyme glycerol-3-phosphate dehydrogenase [NAD(+)] to synthesize sn-glycerol 3-phosphate. Second, the mitochondrial outer membrane enzyme glycerol-3-phosphate acyltransferase esterifies an acyl-group to the sn-1 position of sn-glycerol 3-phosphate to form 1-acyl-sn-glycerol 3-phosphate (lysophosphatidic acid or LPA). Third, the enzyme 1-acyl-sn-glycerol-3-phosphate acyltransferase converts LPA into phosphatidic acid (PA or 1,2-diacyl-sn-glycerol 3-phosphate) by esterifying an acyl-group to the sn-2 position of the glycerol backbone. PA is then transferred to the inner mitochondrial membrane to continue cardiolipin synthesis. Fourth, magnesium-dependent phosphatidate cytidylyltransferase catalyzes the conversion of PA into CDP-diacylglycerol. Fifth, CDP-diacylglycerol--glycerol-3-phosphate 3-phosphatidyltransferase synthesizes phosphatidylglycerophosphate (PGP). Sixth, phosphatidylglycerophosphatase and protein-tyrosine phosphatase dephosphorylates PGP to form phosphatidylglycerol (PG). Last, cardiolipin synthase catalyzes the synthesis of cardiolipin by transferring a phosphatidyl group from a second CDP-diacylglycerol to PG. It requires a divalent metal cation cofactor.

References:
PMID 3027100, PMID 3755721, PMID 3015943, PMID 1721057, PMID 16682971, PMID 16141072